Vitamin B12 metabolism in Salmonella enterica subsp enterica serovar Heidelberg str B182
Subsystem of AGORA2 Salmonella enterica subsp enterica serovar Heidelberg str B182, a genome-scale metabolic model of Salmonella enterica subsp enterica serovar Heidelberg str B182, version 2.01. It holds 36 reactions and 30 genes.

1. Cobinamide adenyltransferase, EC 2.5.1.17
   ATP + Cobinamide + H+ ⇌ Adenosyl cobinamide + triphosphate(5-)  (cytosol)
   Genes: SU5_RS12440

2. Adenosyl cobinamide kinase, EC 2.7.1.156
   Adenosyl cobinamide + ATP → Adenosyl cobinamide phosphate + ADP + H+  (cytosol)
   Genes: SU5_RS13945 or (WP_000951802.1 or SU5_RS04010)

3. Adenosyl cobinamide phosphate guanyltransferase, EC 2.7.1.156
   Adenosyl cobinamide phosphate + GTP + H+ → Adenosine-GDP-cobinamide + Diphosphate  (cytosol)
   Genes: 1160717.4.2814_35.peg

4. Adenosylcobalamin 5-phosphate synthase, EC 3.1.3.73
   Adenosine-GDP-cobinamide + N1-(alpha-D-ribosyl)-5,6-dimethylbenzimidazole → Adenosylcobalamin + GMP + H+  (cytosol)
   Genes: 1160717.4.2813_37.peg

5. Adenosyl cobinamide kinase (GTP), EC 2.7.1.156
   Adenosyl cobinamide + GTP → Adenosyl cobinamide phosphate + GDP + H+  (cytosol)
   Genes: SU5_RS13945 or (WP_000951802.1 or SU5_RS04010)

6. NADH cobIIalamin oxidoreductase, EC 1.16.1.4
   2 Cob(I)alamin + H+ + NAD+ ⇌ 2 Cob(II)alamin + NADH  (cytosol)
   Genes: SU5_RS14120

7. precorrin-3B C17-methyltransferase, EC 2.1.1.131
   S-Adenosyl-L-methionine + cobalt-precorrin 3 → S-Adenosyl-L-homocysteine + cobalt-precorrin 4  (cytosol)
   Genes: 1160717.4.2823_9_24.peg or 1160717.4.2824_9.peg

8. S adenosyl L methionine precorrin 1 C methyltransferase
   S-Adenosyl-L-methionine + Precorrin 1 ⇌ S-Adenosyl-L-homocysteine + dihydrosirohydrochlorin  (cytosol)
   Genes: SU5_RS20960

9. S adenosyl L methionine uroporphyrinogen III C methyltransferase
   S-Adenosyl-L-methionine + Uroporphyrinogen III ⇌ S-Adenosyl-L-homocysteine + H+ + Precorrin 1  (cytosol)
   Genes: SU5_RS20960

10. precorrin-2 C20-methyltransferase, EC 2.1.1.130
   S-Adenosyl-L-methionine + dihydrosirohydrochlorin → S-Adenosyl-L-homocysteine + H+ + Precorrin 3 A  (cytosol)
   Genes: 1160717.4.2820.peg

11. sirohydrochlorin dehydrogenase (NAD), EC 1.3.1.76, 2.1.1.107
   dihydrosirohydrochlorin + NAD+ → H+ + NADH + sirohydrochlorin  (cytosol)
   Genes: 1160717.4.4270_1_2.peg or 1160717.4.4270_1_2.peg

12. sirohydrochlorin cobaltochelatase, irreversible, EC 4.99.1.3
   Co2+ + sirohydrochlorin → cobalt-precorrin 2 + H+  (cytosol)
   Genes: 1160717.4.2821_3.peg

13. sirohydrochlorin ferrochelatase, EC 2.1.1.107, 1.3.1.76, 4.99.1.4
   Fe2+ + sirohydrochlorin → 3 H+ + Siroheme  (cytosol)
   Genes: SU5_RS13980 or SU5_RS20960

14. precorrin-4 C11-methyltransferase, EC 2.1.1.133
   S-Adenosyl-L-methionine + cobalt-precorrin 4 → S-Adenosyl-L-homocysteine + cobalt-precorrin 5 + H+  (cytosol)

15. precorrin-5 C1-methyltransferase, EC 2.1.1.-
   S-Adenosyl-L-methionine + cobalt-precorrin 5 + H2O → Acetaldehyde + S-Adenosyl-L-homocysteine + cobalt-precorrin 6 + H+  (cytosol)

16. precorrin-6A reductase, EC 1.3.1.54
   cobalt-precorrin 6 + H+ + NADPH → cobalt-dihydro-precorrin 6 + NADP+  (cytosol)
   Genes: 1160717.4.2822_15.peg

17. precorrin-6Y C5,15-methyltransferase (decarboxylating), EC 2.1.1.132
   2 S-Adenosyl-L-methionine + cobalt-dihydro-precorrin 6 → 2 S-Adenosyl-L-homocysteine + CO2 + cobalt-precorrin 8 + H+  (cytosol)
   Genes: 1160717.4.2827_21.peg

18. precorrin-8X methylmutase, EC 5.4.1.2
   cobalt-precorrin 8 ⇌ Cobyrinate  (cytosol)
   Genes: 1160717.4.2823_9_24.peg or 1160717.4.2829_24.peg

19. Cob(II)yrinate a,c-diamide synthase (glutamine-hydrolysing), EC 6.3.1.-
   2 ATP + Cobyrinate + 2 L-glutamine + H2O → 2 ADP + Cob(II)yrinate a,c diamide + 2 L-glutamate + H+ + Diphosphate  (cytosol)
   Genes: 1160717.4.2831_27.peg

20. cob(II)yrinic acid a,c-diamide reductase, EC 1.16.8.1
   2 Cob(II)yrinate a,c diamide + NADH → 2 Cob(I)yrinate a,c diamide + H+ + NAD+  (cytosol)

21. cob(I)yrinic acid a,c-diamide adenosyltransferase, EC 2.5.1.17
   ATP + Cob(I)yrinate a,c diamide + H+ → Adenosyl cobyrinate diamide + triphosphate(5-)  (cytosol)
   Genes: 1160717.4.2502_29.peg or 1160717.4.2846_31.peg

22. adenosylcobyric acid synthase (glutamine-hydrolysing), EC 6.3.5.10
   Adenosyl cobyrinate diamide + 4 ATP + 4 L-glutamine + 4 H2O → adenosyl-cobyric acid + 4 ADP + 4 L-glutamate + 4 H+ + 4 phosphate  (cytosol)
   Genes: 1160717.4.2815.peg

23. adenosylcobinamide-phosphate synthase, EC 6.3.1.10
   adenosyl-cobyric acid + 1-Aminopropan-2-ol + ATP → Adenosyl cobinamide + ADP + H+ + phosphate  (cytosol)
   Genes: 1160717.4.1966.peg

24. adenosylcobinamide-phosphate synthase, EC 6.3.1.10
   adenosyl-cobyric acid + D-1-Aminopropan-2-ol O-phosphate + ATP → Adenosyl cobinamide phosphate + ADP + H+ + phosphate  (cytosol)
   Genes: 1160717.4.2830_33.peg

25. Precorrin-5 C1-methyltransferase, step 2
   S-Adenosyl-L-methionine + Cobalt-precorrin-5b → S-Adenosyl-L-homocysteine + cobalt-precorrin 6  (cytosol)
   Genes: 1160717.4.2828_13.peg

26. Oxygen Independent coproporphyrinogen-III oxidase, EC 1.3.99.22
   2 S-Adenosyl-L-methionine + Coproporphyrinogen III → 2 CO2 + 2 5-Deoxyadenosine + 2 L-methionine + Protoporphyrinogen IX  (cytosol)
   Genes: SU5_RS00615

27. protoporphyrinogen oxidase (anaerobic), EC 1.3.3.4
   3 Fumarate + Protoporphyrinogen IX → Protoporphyrin + 3 Succinate  (cytosol)
   Genes: SU5_RS00530

28. L threonine kinase, EC 2.7.1.177
   ATP + L-threonine → ADP + H+ + L-Threonine O-3-phosphate  (cytosol)

29. threonine-phosphate decarboxylase, EC 4.1.1.81
   H+ + L-Threonine O-3-phosphate → D-1-Aminopropan-2-ol O-phosphate + CO2  (cytosol)
   Genes: 1160717.4.1429.peg

30. precorrin-3B C17-methyltransferase, EC 2.1.1.131
   S-Adenosyl-L-methionine + Precorrin 3B → S-Adenosyl-L-homocysteine + 3 H+ + Precorrin 4  (cytosol)
   Genes: 1160717.4.2823_9_24.peg or 1160717.4.2824_9.peg

31. precorrin-4 C11-methyltransferase, EC 2.1.1.133
   S-Adenosyl-L-methionine + Precorrin 4 → S-Adenosyl-L-homocysteine + H+ + Precorrin 5  (cytosol)
   Genes: 1160717.4.2825.peg

32. precorrin-6A reductase, EC 1.3.1.54
   H+ + NADPH + Precorrin 6A → NADP+ + Precorrin 6B  (cytosol)
   Genes: 1160717.4.2822_15.peg

33. precorrin-6Y C5,15-methyltransferase (decarboxylating), EC 2.1.1.132
   2 S-Adenosyl-L-methionine + Precorrin 6B → 2 S-Adenosyl-L-homocysteine + CO2 + 2 H+ + Precorrin 8  (cytosol)
   Genes: 1160717.4.2826_17.peg

34. precorrin-8X methylmutase, EC 5.4.1.2
   H+ + Precorrin 8 → Hydrogenobyrinate  (cytosol)
   Genes: 1160717.4.2823_9_24.peg or 1160717.4.2829_24.peg

35. Hydrogenobyrinate  <=> Hydrogenobyrinate a,c diamide, EC 6.3.5.9, 6.3.5.11
   2 ATP + 2 L-glutamine + H2O + Hydrogenobyrinate → 2 ADP + 2 L-glutamate + H+ + Hydrogenobyrinate a,c diamide + Diphosphate  (cytosol)
   Genes: 1160717.4.2831_27.peg

36. alpha-ribazole 5-phosphate phosphatase, EC 3.1.3.-
   N1-(5-Phospho-alpha-D-ribosyl)-5,6-dimethylbenzimidazole + H2O → phosphate + N1-(alpha-D-ribosyl)-5,6-dimethylbenzimidazole  (cytosol)
   Genes: SU5_RS07090